Organism: Weissella cibaria KACC 11862
Category: Metabolite Pathway / Metabolic
Propagated by homology from SMP0000984

Description:
Threhalose biosynthesis begins with an Alpha-D-glucose-1-phosphate interacting with an ATP through a glucose-1-phosphate adenylyltransferase resulting in the release of a pyrophosphate and an ADP-glucose. The latter compound interacts in a reversible reaction with an amylose through a glycogen synthase resulting in the release of an ADP and an amylose. Amylose then interacts in a reversible reaction with 1,4-α-glucan branching enzyme resulting in a glycogen Glycogen can also be produced by a reversible reaction with Amylose through a maltodextrin phosphorylase, releasing a phosphate and a glycogen. Glycogen is then transformed into trehalose through a glycogen debranching enzyme. Alpha Alpha Trehalose can be degraded by reacting with with a water molecule through a cytoplasmic trehalase resulting in the release of a Beta-D-glucose and an Alpha-D-glucose.phosphorylated resulting in a Beta-D-glucose 6-phosphate. This compound is phosphorylated and can then join glycolysis Alpha Alpha Trehalose can be degraded in the periplasmic space by reacting with with a water molecule through a periplasmic trehalase resulting in the release of a Beta-D-glucose and an Alpha-D-glucose. The beta-D-glucose can be transported into the cytosol through a PTS permease where it is phosphorylated resulting in a Beta-D-glucose 6-phosphate. This compound can then join glycolysis

Pathway: Secondary Metabolites: Trehalose Biosynthesis and Metabolism (SMP0450120)